Peptostreptococcus_stomatis_DSM_17678 (opencobra/cobratoolbox): Glycolysis/gluconeogenesis
Organism: Peptostreptococcus stomatis DSM 17678
23 reactions and 24 genes.

reaction | equation | compartment | EC | gene rule | PMID
ENO: Enolase | D-Glycerate 2-phosphate <=> H2O + Phosphoenolpyruvate | cytosol | 4.2.1.11 | 596315.3.peg.1729 | -
PYK: Pyruvate Kinase | ADP + H+ + Phosphoenolpyruvate => ATP + pyruvate | cytosol | 2.7.1.40 | g.2602.peg.232 | -
PPDK: Pyruvate,phosphate dikinase. | ATP + phosphate + pyruvate => AMP + H+ + Phosphoenolpyruvate + Diphosphate | cytosol | 2.7.9.1 | g.2602.peg.845 | -
PPS: phosphoenolpyruvate synthase | ATP + H2O + pyruvate => AMP + 2 H+ + Phosphoenolpyruvate + phosphate | cytosol | 2.7.9.2 | g.2602.peg.810 | -
FRUK: fructose-1-phosphate kinase | ATP + D-Fructose 1-phosphate => ADP + D-Fructose 1,6-bisphosphate + H+ | cytosol | 2.7.1.56 | 596315.3.peg.665 | -
FBA: Fructose-Bisphosphate Aldolase | D-Fructose 1,6-bisphosphate <=> Dihydroxyacetone phosphate + Glyceraldehyde 3-phosphate | cytosol | 4.1.2.13 | 596315.3.peg.647 | -
TPI: Triose-Phosphate Isomerase | Dihydroxyacetone phosphate <=> Glyceraldehyde 3-phosphate | cytosol | 5.3.1.1 | 596315.3.peg.1731 | -
GAPD: Glyceraldehyde-3-Phosphate Dehydrogenase | Glyceraldehyde 3-phosphate + NAD+ + phosphate <=> 3-Phospho-D-glyceroyl phosphate + H+ + NADH | cytosol | 1.2.1.12, 1.2.1.59 | 596315.3.peg.1733 or 596315.3.peg.1734 or 596315.3.peg.462 | -
DPGM: Diphosphoglyceromutase | 3-Phospho-D-glyceroyl phosphate <=> 2,3-bisphosphonato-D-glycerate(5-) + H+ | cytosol | 5.4.2.4 | g.2602.peg.443 or g.2602.peg.113 | -
PGK: Phosphoglycerate Kinase | 3-Phospho-D-glycerate + ATP <=> 3-Phospho-D-glyceroyl phosphate + ADP | cytosol | 2.7.2.3 | 596315.3.peg.1732 | -
FBP: Fructose-Bisphosphatase | D-Fructose 1,6-bisphosphate + H2O => D-Fructose 6-phosphate + phosphate | cytosol | 3.1.3.11 | 596315.3.peg.1153 | -
G6PI3: beta-D-Glucose 6-phosphate ketol-isomerase | beta-D-glucose 6-phosphate <=> D-Fructose 6-phosphate | cytosol | 5.3.1.9 | g.2602.peg.745 | -
PFK: Phosphofructokinase | ATP + D-Fructose 6-phosphate => ADP + D-Fructose 1,6-bisphosphate + H+ | cytosol | 2.7.1.11 | 596315.3.peg.1168 | -
PGI: Glucose-6-Phosphate Isomerase | D-Glucose 6-phosphate <=> D-Fructose 6-phosphate | cytosol | 5.3.1.9 | 596315.3.peg.1473 | -
GLGC: glucose-1-phosphate adenylyltransferase | ATP + D-Glucose 1-phosphate + H+ => ADP alpha-D-glucoside(2-) + Diphosphate | cytosol | 2.7.7.27 | g.2602.peg.592 and unknown gene | -
HEX1: Hexokinase (D-Glucose:ATP) | ATP + D-glucose => ADP + D-Glucose 6-phosphate + H+ | cytosol | 2.7.1.1, 2.7.1.2 | - | -
G6PI: alpha-D-Glucose 6-phosphate ketol-isomerase | D-Glucose 6-phosphate <=> beta-D-glucose 6-phosphate | cytosol | 5.1.3.15, 5.3.1.9 | g.2602.peg.745 | -
PGMT2: phosphoglucomutase | beta D-Glucose 1-phosphate <=> beta-D-glucose 6-phosphate | cytosol | - | g.2602.peg.1361 or g.2602.peg.1361 | -
PGMT: Phosphoglucomutase | D-Glucose 1-phosphate <=> D-Glucose 6-phosphate | cytosol | 5.4.2.2, 5.4.2.5, 5.4.2.8 | g.2602.peg.1361 | -
PDHc: pyruvate dehydrogenase (dihydrolipoamide dehydrogenase) | dihydrolipoamide + NAD+ => H+ + lipoamide + NADH | cytosol | - | g.2602.peg.718 | -
PEPCK: Phosphoenolpyruvate Carboxykinase (GTP) | GTP + Oxaloacetate => CO2 + GDP + Phosphoenolpyruvate | cytosol | - | g.2602.peg.217 | -
PFK_2: Phosphofructokinase | ATP + D-Tagatose 6-phosphate => ADP + H+ + D-Tagatose 1,6-biphosphate | cytosol | 2.7.1.11, 2.7.1.144, 2.7.1.56 | (unknown gene and g.2602.peg.1189) or g.2602.peg.481 | -
PGM: Phosphoglycerate Mutase | D-Glycerate 2-phosphate <=> 3-Phospho-D-glycerate | cytosol | 5.4.2.1, 5.4.2.11, 5.4.2.12 | 596315.3.peg.1730 | -